One subsystem of 180164.11 (emmamglass/ProbioticsAndWomensHealth), a genome-scale metabolic model of Blautia schinkii: 9 reactions and 10 genes.
The model file names no subsystems; reactions are grouped by the subsystem or pathway that their identifiers have in BiGG, VMH, KEGG or MetaCyc, so a group may be only a fragment of its pathway.
Identifiers like blab:EYS05_08145 are KEGG genes, often of other species, which seem to stand in for this genome's matching genes.

- 4-Methyl-5--2-hydroxyethyl-thiazole + ATP <=> 4-Methyl-5--2-phosphoethyl-thiazole + ADP + H+ in the cytosol. Hydroxyethylthiazole Kinase (EC 2.7.1.50), encoded by blab:EYS05_08145.
- H+ + 4-Methyl-5--2-phosphoethyl-thiazole + 4-Amino-2-methyl-5-diphosphomethylpyrimidine <=> PPi + Thiamine phosphate in the cytosol. Tmp-Ppase (EC 2.5.1.3), encoded by rum:CK1_25280.
- H2O + TPP <=> Thiamine phosphate + Phosphate + H+ in the cytosol. Thiamin Diphosphate Phosphohydrolase (EC 3.6.1.15), encoded by rob:CK5_22810 or blab:EYS05_09365 or cdf:CD630_33680 or psuu:Psuf_007680.
- H2O + Thiamine phosphate => Phosphate + H+ + Thiamin in the cytosol. Rxnqt-4191.D (EC 3.1.3.-, 3.1.3.100, 3.1.3.2), encoded by blab:EYS05_09365 or cdf:CD630_33680 or psuu:Psuf_007680.
- Thiamin + ATP <=> TPP + AMP + H+ in the cytosol. Thiamine Pyrophosphokinase (EC 2.7.6.2), encoded by blab:EYS05_09375.
- ATP + Thiamine phosphate => ADP + TPP in the cytosol. ATP:thiamin-phosphate phosphotransferase (EC 2.7.4.16), encoded by fcr:HYN56_03935.
- Toxopyrimidine + ATP <=> ADP + H+ + 4-Amino-5-phosphomethyl-2-methylpyrimidine in the cytosol. Hydroxymethylpyrimidine Kinase (Phosphorylating) (EC 2.7.1.49), encoded by rum:CK1_08250.
- 4-Amino-5-phosphomethyl-2-methylpyrimidine + ATP <=> 4-Amino-2-methyl-5-diphosphomethylpyrimidine + ADP in the cytosol. Hydroxymethylpyrimidine Phosphokinase (EC 2.7.4.7), encoded by rum:CK1_08250.
- Pyruvate + H+ + Glyceraldehyde3-phosphate => CO2 + 1-deoxy-D-xylulose5-phosphate in the cytosol. 1-Deoxy-D-Xylulose-5-Phosphate Synthase (EC 2.2.1.7), encoded by blab:EYS05_12680.

Genes: blab:EYS05_09375, rob:CK5_22810, blab:EYS05_09365, cdf:CD630_33680, psuu:Psuf_007680, blab:EYS05_08145, rum:CK1_08250, rum:CK1_25280, fcr:HYN56_03935, blab:EYS05_12680

Subsystem: Thiamine metabolism